AGORA2 Klebsiella oxytoca 10 5248: Peptide metabolism
Organism: Klebsiella oxytoca 10 5248
18 reactions and 7 genes.
Reactions are grouped by the subsystem they have in other AGORA2 strains.

- L-alanyl-L-aspartate + Water ⇌ L-alanine + L-aspartate in the cytoplasm. Hydrolysis of L-alanyl-L-aspartate (EC 3.4.11.23), encoded by HMPREF9692_RS10580 or HMPREF9692_RS19320 or HMPREF9692_RS21480 or HMPREF9692_RS14270 or HMPREF9692_RS18960 or HMPREF9692_RS15090 or HMPREF9692_RS04380 or HMPREF9692_RS15090.
- L-alanyl-L-glutamine + Water ⇌ L-alanine + L-glutamine in the cytoplasm. Hydrolysis of L-alanyl-L-glutamine (EC 3.4.11.23), encoded by HMPREF9692_RS19320 or HMPREF9692_RS10580 or HMPREF9692_RS21480 or HMPREF9692_RS14270 or HMPREF9692_RS18960 or HMPREF9692_RS15090 or HMPREF9692_RS04380 or HMPREF9692_RS15090.
- L-alanyl-L-glutamate + Water ⇌ L-alanine + L-glutamate in the cytoplasm. Hydrolysis of L-alanyl-L-glutamate (EC 3.4.11.23), encoded by HMPREF9692_RS10580 or HMPREF9692_RS19320 or HMPREF9692_RS21480 or HMPREF9692_RS14270 or HMPREF9692_RS18960 or HMPREF9692_RS15090 or HMPREF9692_RS04380 or HMPREF9692_RS15090.
- L-alanylglycine + Water ⇌ L-alanine + Glycine in the cytoplasm. Hydrolysis of L-alanylglycine (EC 3.4.11.23), encoded by HMPREF9692_RS10580 or HMPREF9692_RS19320 or HMPREF9692_RS21480 or HMPREF9692_RS14270 or HMPREF9692_RS18960 or HMPREF9692_RS15090 or HMPREF9692_RS04380 or HMPREF9692_RS15090.
- L-alanyl-L-histidine + Water ⇌ L-alanine + L-histidine in the cytoplasm. Hydrolysis of L-alanyl-L-histidine (EC 3.4.11.23), encoded by HMPREF9692_RS19320 or HMPREF9692_RS10580 or HMPREF9692_RS21480 or HMPREF9692_RS14270 or HMPREF9692_RS18960 or HMPREF9692_RS15090 or HMPREF9692_RS04380 or HMPREF9692_RS15090.
- L-alanyl-L-leucine + Water ⇌ L-alanine + L-leucine in the cytoplasm. Hydrolysis of L-alanyl-L-leucine (EC 3.4.11.23), encoded by HMPREF9692_RS10580 or HMPREF9692_RS19320 or HMPREF9692_RS21480 or HMPREF9692_RS14270 or HMPREF9692_RS18960 or HMPREF9692_RS15090 or HMPREF9692_RS04380 or HMPREF9692_RS15090.
- L-alanyl-L-threonine + Water ⇌ L-alanine + L-threonine in the cytoplasm. Hydrolysis of L-alanyl-L-threonine (EC 3.4.11.23), encoded by HMPREF9692_RS19320 or HMPREF9692_RS10580 or HMPREF9692_RS21480 or HMPREF9692_RS14270 or HMPREF9692_RS18960 or HMPREF9692_RS15090 or HMPREF9692_RS04380 or HMPREF9692_RS15090.
- Water + L-methionyl-L-alanine ⇌ L-alanine + L-methionine in the cytoplasm. Hydrolysis of L-methionyl-L-alanine (EC 3.4.11.23), encoded by HMPREF9692_RS19320 or HMPREF9692_RS10580 or HMPREF9692_RS21480 or HMPREF9692_RS14270 or HMPREF9692_RS18960 or HMPREF9692_RS15090 or HMPREF9692_RS04380 or HMPREF9692_RS15090.
- Glycyl-L-methionine + Water ⇌ Glycine + L-methionine in the cytoplasm. Hydrolysis of Glycyl-L-methionine (EC 3.4.11.23), encoded by HMPREF9692_RS10580 or HMPREF9692_RS19320 or HMPREF9692_RS21480 or HMPREF9692_RS14270 or HMPREF9692_RS18960 or HMPREF9692_RS15090 or HMPREF9692_RS04380 or HMPREF9692_RS15090.
- Glycyl-L-asparagine + Water ⇌ L-asparagine + Glycine in the cytoplasm. Hydrolysis of Glycyl-L-asparagine (EC 3.4.11.23), encoded by HMPREF9692_RS10580 or HMPREF9692_RS19320 or HMPREF9692_RS21480 or HMPREF9692_RS14270 or HMPREF9692_RS18960 or HMPREF9692_RS15090 or HMPREF9692_RS04380 or HMPREF9692_RS15090.
- Glycyl-L-aspartate + Water ⇌ L-aspartate + Glycine in the cytoplasm. Hydrolysis of Glycyl-L-aspartate (EC 3.4.11.23), encoded by HMPREF9692_RS10580 or HMPREF9692_RS19320 or HMPREF9692_RS21480 or HMPREF9692_RS14270 or HMPREF9692_RS18960 or HMPREF9692_RS15090 or HMPREF9692_RS04380 or HMPREF9692_RS15090.
- Glycyl-L-glutamine + Water ⇌ L-glutamine + Glycine in the cytoplasm. Hydrolysis of Glycyl-L-glutamine (EC 3.4.11.23), encoded by HMPREF9692_RS10580 or HMPREF9692_RS19320 or HMPREF9692_RS21480 or HMPREF9692_RS14270 or HMPREF9692_RS18960 or HMPREF9692_RS15090 or HMPREF9692_RS04380 or HMPREF9692_RS15090.
- Glycyl-L-glutamate + Water ⇌ L-glutamate + Glycine in the cytoplasm. Hydrolysis of Glycyl-L-glutamate (EC 3.4.11.23), encoded by HMPREF9692_RS19320 or HMPREF9692_RS10580 or HMPREF9692_RS21480 or HMPREF9692_RS14270 or HMPREF9692_RS18960 or HMPREF9692_RS15090 or HMPREF9692_RS04380 or HMPREF9692_RS15090.
- Glycylleucine + Water ⇌ Glycine + L-leucine in the cytoplasm. Hydrolysis of Glycylleucine (EC 3.4.11.2), encoded by HMPREF9692_RS10580 or HMPREF9692_RS19320 or HMPREF9692_RS21480 or HMPREF9692_RS14270 or HMPREF9692_RS18960 or HMPREF9692_RS15090 or HMPREF9692_RS04380 or HMPREF9692_RS15090.
- Glycylphenylalanine + Water ⇌ Glycine + L-phenylalanine in the cytoplasm. Hydrolysis of Glycylphenylalanine (EC 3.4.11.2), encoded by HMPREF9692_RS10580 or HMPREF9692_RS19320 or HMPREF9692_RS21480 or HMPREF9692_RS14270 or HMPREF9692_RS18960 or HMPREF9692_RS15090 or HMPREF9692_RS04380 or HMPREF9692_RS15090.
- Glycylproline + Water ⇌ Glycine + L-proline in the cytoplasm. Hydrolysis of Prolylglycine (EC 3.4.13.18), encoded by HMPREF9692_RS10580 or HMPREF9692_RS19320 or HMPREF9692_RS21480 or HMPREF9692_RS14270 or HMPREF9692_RS18960 or HMPREF9692_RS15090 or HMPREF9692_RS04380 or HMPREF9692_RS15090.
- Glycyl-L-tyrosine + Water ⇌ Glycine + L-tyrosine in the cytoplasm. Hydrolysis of Glycyl-L-tyrosine (EC 3.4.11.23), encoded by HMPREF9692_RS19320 or HMPREF9692_RS10580 or HMPREF9692_RS21480 or HMPREF9692_RS14270 or HMPREF9692_RS18960 or HMPREF9692_RS15090 or HMPREF9692_RS04380 or HMPREF9692_RS15090.
- Gly-Cys + Water → L-cysteine + Glycine in the cytoplasm. Gly-Cys aminopeptidase, encoded by HMPREF9692_RS10580 or HMPREF9692_RS19320 or HMPREF9692_RS21480 or HMPREF9692_RS14270 or HMPREF9692_RS18960 or HMPREF9692_RS15090 or HMPREF9692_RS04380 or HMPREF9692_RS15090.

Genes: HMPREF9692_RS10580, HMPREF9692_RS19320, HMPREF9692_RS21480, HMPREF9692_RS14270, HMPREF9692_RS18960, HMPREF9692_RS15090, HMPREF9692_RS04380